One subsystem of Path2Models BMID000000141875, a genome-scale metabolic model of Pseudomonas putida (strain KT2440): 12 reactions and 18 genes.
The model assigns no subsystems; reactions are grouped by the KEGG pathway of their KEGG reaction, so a group may be only a fragment of its pathway. Arrows are two-way because the pipeline did not curate directions.

1. Hydrogen selenide:NADP+ oxidoreductase, EC 1.8.1.2, 1.8.1.9
   2 H(+) + 3 H2O + 3 NADP(+) + hydrogen selenide <-> 5 H(+) + selenous acid + 3 NADPH  (intracellular)
   Genes: PP_0786

2. R09367
   H(+) + selenous acid + 4 glutathione <-> glutathione disulfide(2-) + 3 H2O + selenodiglutathione(2-)  (intracellular)

3. ATP:selenide, water phosphotransferase, EC 2.7.9.3
   H2O + ATP + hydrogen selenide <-> H(+) + selenophosphate + AMP + phosphate  (intracellular)
   Genes: PP_0823 or MetaCyc_GIXO_854_MONOMER

4. selenophosphate:L-seryl-tRNASec selenium transferase, EC 2.9.1.1
   H(+) + phosphate + L-selenocysteinyl-tRNA(Sec) <-> selenophosphate + L-seryl-tRNA(Sec)  (intracellular)
   Genes: PP_0493 or MetaCyc_GIXO_511_MONOMER

5. Selenomethionine methanethiol-lyase (deaminating), EC 4.4.1.1, 4.4.1.11
   NH4(+) + 2-oxobutanoate + methylselenol <-> L-selenomethionine + H2O  (intracellular)
   Genes: PP_1308 or PP_4594

6. Selenomethionine:tRNAMet ligase (AMP-forming), EC 6.1.1.10
   diphosphate(3-) + AMP + Sem-tRNA(Met) <-> L-selenomethionine + ATP + tRNA(Met)  (intracellular)
   Genes: PP_1097

7. 5-methyltetrahydropteroyltri-L-glutamate:L-selenohomocysteine Se-methyltransferase, EC 2.1.1.13, 2.1.1.14
   5 H(+) + L-selenomethionine + tetrahydropteroyltri-L-glutamate(4-) <-> 5 H(+) + selenohomocysteine + 5-methyltetrahydropteroyltri-L-glutamate(4-)  (intracellular)
   Genes: PP_2375 or PP_2698 or PP_4637 or MetaCyc_GIXO_4724_MONOMER or MetaCyc_GIXO_2774_MONOMER

8. Selenocystathionine L-homocysteine-lyase (deaminating), EC 4.4.1.8
   2 H(+) + NH4(+) + pyruvate + selenohomocysteine <-> 2 H(+) + L-selenocystathionine + H2O  (intracellular)
   Genes: MetaCyc_GIXO_4428_MONOMER

9. O-phosphorylhomoserine:selenocysteine Se-(3-amino-3-carboxypropyl)transferase, EC 2.5.1.-, 2.5.1.48
   H(+) + O-phosphonato-L-homoserine(2-) + L-selenocysteine zwitterion <-> H(+) + L-selenocystathionine + phosphate  (intracellular)
   Genes: PP_0659

10. O4-succinyl-L-homoserine:L-selenocysteine Se-(3-amino-3-carboxypropyl)transferase, EC 2.5.1.48
   H(+) + L-selenocystathionine + succinate(2-) <-> L-selenocysteine zwitterion + O-succinyl-L-homoserinate(1-)  (intracellular)
   Genes: PP_0659

11. ATP:selenate adenylyltransferase, EC 2.7.7.4
   2 H(+) + selenic acid + ATP <-> 2 H(+) + diphosphate(3-) + adenosine 5'-phosphoselenate  (intracellular)
   Genes: PP_1303 or PP_1304 or MetaCyc_GIXO_1343_MONOMER

12. methaneselenol:NADP+ oxidoreductase, EC 1.8.1.9
   2 H2O + 2 NADP(+) + methylselenol <-> 2 H(+) + Methylselenic acid + 2 NADPH  (intracellular)
   Genes: PP_0786

Subsystem: Selenocompound metabolism